# Fatty acid metabolism - Azotobacter chroococcum
KEGG pathway acx01212
Organism: Azotobacter chroococcum (Prokaryotes > Bacteria > other Gammaproteobacteria > Azotobacter)
Genes are placed on KEGG's reference pathway by orthology. The organism may not use every step.
Class: Pathway map

[Fatty acid biosynthesis, elongation (module M00083, complete in this genome)]
Step 1: Acetyl-[acyl-carrier protein] + Malonyl-[acyl-carrier protein] => Acetoacetyl-[acp]. Acetyl-[acyl-carrier protein] + Malonyl-[acyl-carrier protein] <=> Acetoacetyl-[acp] + CO2 + Acyl-carrier protein (R04355, EC 2.3.1.179, 2.3.1.41). Catalysed by 3-oxoacyl-[acyl-carrier-protein] synthase I: fabB (Achr_18720); 3-oxoacyl-[acyl-carrier-protein] synthase II: fabF (Achr_27920), Achr_35590.
Step 2: Acetoacetyl-[acp] => (3R)-3-Hydroxybutanoyl-[acyl-carrier protein]. (3R)-3-Hydroxybutanoyl-[acyl-carrier protein] + NADP+ <=> Acetoacetyl-[acp] + NADPH + H+ (R04533, EC 1.1.1.100). Catalysed by 3-oxoacyl-[acyl-carrier protein] reductase: fabG (Achr_27940), fabG (Achr_29220), Achr_34750, Achr_f30, Achr_f450.
Step 3: (3R)-3-Hydroxybutanoyl-[acyl-carrier protein] => But-2-enoyl-[acyl-carrier protein]. (3R)-3-Hydroxybutanoyl-[acyl-carrier protein] <=> But-2-enoyl-[acyl-carrier protein] + H2O (R04428, EC 4.2.1.59). Catalysed by 3-hydroxyacyl-[acyl-carrier protein] dehydratase / trans-2-decenoyl-[acyl-carrier protein] isomerase: fabA (Achr_18730); 3-hydroxyacyl-[acyl-carrier-protein] dehydratase: fabZ (Achr_11490).
Step 4: But-2-enoyl-[acyl-carrier protein] => Butyryl-[acp]. Butyryl-[acp] + NAD+ <=> But-2-enoyl-[acyl-carrier protein] + NADH + H+ (R04429, EC 1.3.1.9). Catalysed by enoyl-[acyl-carrier protein] reductase I: fabI (Achr_18170), Achr_40280. Alternatively: Butyryl-[acp] + NADP+ <=> But-2-enoyl-[acyl-carrier protein] + NADPH + H+ (R04430, EC 1.3.1.10). Catalysed by enoyl-[acyl-carrier protein] reductase I: fabI, Achr_40280.
Step 5: Butyryl-[acp] + Malonyl-[acyl-carrier protein] => 3-Oxohexanoyl-[acp]. Butyryl-[acp] + Malonyl-[acyl-carrier protein] <=> 3-Oxohexanoyl-[acp] + CO2 + Acyl-carrier protein (R04952, EC 2.3.1.179, 2.3.1.41). Catalysed by 3-oxoacyl-[acyl-carrier-protein] synthase I: fabB; 3-oxoacyl-[acyl-carrier-protein] synthase II: fabF, Achr_35590.
Step 6: 3-Oxohexanoyl-[acp] => (3R)-3-Hydroxyhexanoyl-[acyl-carrier protein]. (3R)-3-Hydroxyhexanoyl-[acyl-carrier protein] + NADP+ <=> 3-Oxohexanoyl-[acp] + NADPH + H+ (R04953, EC 1.1.1.100). Catalysed by 3-oxoacyl-[acyl-carrier protein] reductase: fabG, Achr_34750, Achr_f30, Achr_f450.
Step 7: (3R)-3-Hydroxyhexanoyl-[acyl-carrier protein] => trans-Hex-2-enoyl-[acp]. (3R)-3-Hydroxyhexanoyl-[acyl-carrier protein] <=> trans-Hex-2-enoyl-[acp] + H2O (R04954, EC 4.2.1.59). Catalysed by 3-hydroxyacyl-[acyl-carrier protein] dehydratase / trans-2-decenoyl-[acyl-carrier protein] isomerase: fabA; 3-hydroxyacyl-[acyl-carrier-protein] dehydratase: fabZ.
Step 8: trans-Hex-2-enoyl-[acp] => Hexanoyl-[acp]. Hexanoyl-[acp] + NAD+ <=> trans-Hex-2-enoyl-[acp] + NADH + H+ (R04955, EC 1.3.1.9). Catalysed by enoyl-[acyl-carrier protein] reductase I: fabI, Achr_40280. Alternatively: Hexanoyl-[acp] + NADP+ <=> trans-Hex-2-enoyl-[acp] + NADPH + H+ (R04956, EC 1.3.1.10). Catalysed by enoyl-[acyl-carrier protein] reductase I: fabI, Achr_40280.
Step 9: Hexanoyl-[acp] + Malonyl-[acyl-carrier protein] => 3-Oxooctanoyl-[acp]. Hexanoyl-[acp] + Malonyl-[acyl-carrier protein] <=> 3-Oxooctanoyl-[acp] + CO2 + Acyl-carrier protein (R04957, EC 2.3.1.179, 2.3.1.41). Catalysed by 3-oxoacyl-[acyl-carrier-protein] synthase I: fabB; 3-oxoacyl-[acyl-carrier-protein] synthase II: fabF, Achr_35590.
Step 10: 3-Oxooctanoyl-[acp] => (3R)-3-Hydroxyoctanoyl-[acyl-carrier protein]. (3R)-3-Hydroxyoctanoyl-[acyl-carrier protein] + NADP+ <=> 3-Oxooctanoyl-[acp] + NADPH + H+ (R04536, EC 1.1.1.100). Catalysed by 3-oxoacyl-[acyl-carrier protein] reductase: fabG, Achr_34750, Achr_f30, Achr_f450.
Step 11: (3R)-3-Hydroxyoctanoyl-[acyl-carrier protein] => trans-Oct-2-enoyl-[acp]. (3R)-3-Hydroxyoctanoyl-[acyl-carrier protein] <=> trans-Oct-2-enoyl-[acp] + H2O (R04537, EC 4.2.1.59). Catalysed by 3-hydroxyacyl-[acyl-carrier protein] dehydratase / trans-2-decenoyl-[acyl-carrier protein] isomerase: fabA; 3-hydroxyacyl-[acyl-carrier-protein] dehydratase: fabZ.
Step 12: trans-Oct-2-enoyl-[acp] => Octanoyl-[acp]. Octanoyl-[acp] + NAD+ <=> trans-Oct-2-enoyl-[acp] + NADH + H+ (R04958, EC 1.3.1.9). Catalysed by enoyl-[acyl-carrier protein] reductase I: fabI, Achr_40280. Alternatively: Octanoyl-[acp] + NADP+ <=> trans-Oct-2-enoyl-[acp] + NADPH + H+ (R04959, EC 1.3.1.10). Catalysed by enoyl-[acyl-carrier protein] reductase I: fabI, Achr_40280.
Step 13: Octanoyl-[acp] + Malonyl-[acyl-carrier protein] => 3-Oxodecanoyl-[acp]. Octanoyl-[acp] + Malonyl-[acyl-carrier protein] <=> 3-Oxodecanoyl-[acp] + CO2 + Acyl-carrier protein (R04960, EC 2.3.1.179, 2.3.1.41). Catalysed by 3-oxoacyl-[acyl-carrier-protein] synthase I: fabB; 3-oxoacyl-[acyl-carrier-protein] synthase II: fabF, Achr_35590.
Step 14: 3-Oxodecanoyl-[acp] => (3R)-3-Hydroxydecanoyl-[acyl-carrier protein]. (3R)-3-Hydroxydecanoyl-[acyl-carrier protein] + NADP+ <=> 3-Oxodecanoyl-[acp] + NADPH (R04534, EC 1.1.1.100). Catalysed by 3-oxoacyl-[acyl-carrier protein] reductase: fabG, Achr_34750, Achr_f30, Achr_f450.
Step 15: (3R)-3-Hydroxydecanoyl-[acyl-carrier protein] => trans-Dec-2-enoyl-[acp]. (3R)-3-Hydroxydecanoyl-[acyl-carrier protein] <=> trans-Dec-2-enoyl-[acp] + H2O (R04535, EC 4.2.1.59). Catalysed by 3-hydroxyacyl-[acyl-carrier protein] dehydratase / trans-2-decenoyl-[acyl-carrier protein] isomerase: fabA; 3-hydroxyacyl-[acyl-carrier-protein] dehydratase: fabZ.
Step 16: trans-Dec-2-enoyl-[acp] => Decanoyl-[acp]. Decanoyl-[acp] + NAD+ <=> trans-Dec-2-enoyl-[acp] + NADH + H+ (R04961, EC 1.3.1.9). Catalysed by enoyl-[acyl-carrier protein] reductase I: fabI, Achr_40280. Alternatively: Decanoyl-[acp] + NADP+ <=> trans-Dec-2-enoyl-[acp] + NADPH + H+ (R04962, EC 1.3.1.10). Catalysed by enoyl-[acyl-carrier protein] reductase I: fabI, Achr_40280.
Step 17: Decanoyl-[acp] + Malonyl-[acyl-carrier protein] => 3-Oxododecanoyl-[acp]. Decanoyl-[acp] + Malonyl-[acyl-carrier protein] <=> 3-Oxododecanoyl-[acp] + CO2 + Acyl-carrier protein (R04963, EC 2.3.1.179, 2.3.1.41). Catalysed by 3-oxoacyl-[acyl-carrier-protein] synthase I: fabB; 3-oxoacyl-[acyl-carrier-protein] synthase II: fabF, Achr_35590.
Step 18: 3-Oxododecanoyl-[acp] => (3R)-3-Hydroxydodecanoyl-[acyl-carrier protein]. (3R)-3-Hydroxydodecanoyl-[acyl-carrier protein] + NADP+ <=> 3-Oxododecanoyl-[acp] + NADPH + H+ (R04964, EC 1.1.1.100). Catalysed by 3-oxoacyl-[acyl-carrier protein] reductase: fabG, Achr_34750, Achr_f30, Achr_f450.
Step 19: (3R)-3-Hydroxydodecanoyl-[acyl-carrier protein] => trans-Dodec-2-enoyl-[acp]. (3R)-3-Hydroxydodecanoyl-[acyl-carrier protein] <=> trans-Dodec-2-enoyl-[acp] + H2O (R04965, EC 4.2.1.59). Catalysed by 3-hydroxyacyl-[acyl-carrier protein] dehydratase / trans-2-decenoyl-[acyl-carrier protein] isomerase: fabA; 3-hydroxyacyl-[acyl-carrier-protein] dehydratase: fabZ.
Step 20: trans-Dodec-2-enoyl-[acp] => Dodecanoyl-[acyl-carrier protein]. Dodecanoyl-[acyl-carrier protein] + NAD+ <=> trans-Dodec-2-enoyl-[acp] + NADH + H+ (R04724, EC 1.3.1.9). Catalysed by enoyl-[acyl-carrier protein] reductase I: fabI, Achr_40280. Alternatively: Dodecanoyl-[acyl-carrier protein] + NADP+ <=> trans-Dodec-2-enoyl-[acp] + NADPH + H+ (R04725, EC 1.3.1.10). Catalysed by enoyl-[acyl-carrier protein] reductase I: fabI, Achr_40280.
Step 21: Dodecanoyl-[acyl-carrier protein] + Malonyl-[acyl-carrier protein] => 3-Oxotetradecanoyl-[acp]. Dodecanoyl-[acyl-carrier protein] + Malonyl-[acyl-carrier protein] <=> 3-Oxotetradecanoyl-[acp] + CO2 + Acyl-carrier protein (R04726, EC 2.3.1.179, 2.3.1.41). Catalysed by 3-oxoacyl-[acyl-carrier-protein] synthase I: fabB; 3-oxoacyl-[acyl-carrier-protein] synthase II: fabF, Achr_35590.
Step 22: 3-Oxotetradecanoyl-[acp] => (3R)-3-Hydroxytetradecanoyl-[acyl-carrier protein]. (3R)-3-Hydroxytetradecanoyl-[acyl-carrier protein] + NADP+ <=> 3-Oxotetradecanoyl-[acp] + NADPH + H+ (R04566, EC 1.1.1.100). Catalysed by 3-oxoacyl-[acyl-carrier protein] reductase: fabG, Achr_34750, Achr_f30, Achr_f450.
Step 23: (3R)-3-Hydroxytetradecanoyl-[acyl-carrier protein] => trans-Tetradec-2-enoyl-[acp]. (3R)-3-Hydroxytetradecanoyl-[acyl-carrier protein] <=> trans-Tetradec-2-enoyl-[acp] + H2O (R04568, EC 4.2.1.59). Catalysed by 3-hydroxyacyl-[acyl-carrier protein] dehydratase / trans-2-decenoyl-[acyl-carrier protein] isomerase: fabA; 3-hydroxyacyl-[acyl-carrier-protein] dehydratase: fabZ.
Step 24: trans-Tetradec-2-enoyl-[acp] => Tetradecanoyl-[acp]. Tetradecanoyl-[acp] + NAD+ <=> trans-Tetradec-2-enoyl-[acp] + NADH + H+ (R04966, EC 1.3.1.9). Catalysed by enoyl-[acyl-carrier protein] reductase I: fabI, Achr_40280. Alternatively: Tetradecanoyl-[acp] + NADP+ <=> trans-Tetradec-2-enoyl-[acp] + NADPH + H+ (R04967, EC 1.3.1.10). Catalysed by enoyl-[acyl-carrier protein] reductase I: fabI, Achr_40280.
Step 25: Tetradecanoyl-[acp] + Malonyl-[acyl-carrier protein] => 3-Oxohexadecanoyl-[acp]. Tetradecanoyl-[acp] + Malonyl-[acyl-carrier protein] <=> 3-Oxohexadecanoyl-[acp] + CO2 + Acyl-carrier protein (R04968, EC 2.3.1.179, 2.3.1.41). Catalysed by 3-oxoacyl-[acyl-carrier-protein] synthase I: fabB; 3-oxoacyl-[acyl-carrier-protein] synthase II: fabF, Achr_35590.
Step 26: 3-Oxohexadecanoyl-[acp] => (3R)-3-Hydroxypalmitoyl-[acyl-carrier protein]. (3R)-3-Hydroxypalmitoyl-[acyl-carrier protein] + NADP+ <=> 3-Oxohexadecanoyl-[acp] + NADPH + H+ (R04543, EC 1.1.1.100). Catalysed by 3-oxoacyl-[acyl-carrier protein] reductase: fabG, Achr_34750, Achr_f30, Achr_f450.
Step 27: (3R)-3-Hydroxypalmitoyl-[acyl-carrier protein] => trans-Hexadec-2-enoyl-[acp]. (3R)-3-Hydroxypalmitoyl-[acyl-carrier protein] <=> trans-Hexadec-2-enoyl-[acp] + H2O (R04544, EC 4.2.1.59). Catalysed by 3-hydroxyacyl-[acyl-carrier protein] dehydratase / trans-2-decenoyl-[acyl-carrier protein] isomerase: fabA; 3-hydroxyacyl-[acyl-carrier-protein] dehydratase: fabZ.
Step 28: trans-Hexadec-2-enoyl-[acp] => Hexadecanoyl-[acp]. Hexadecanoyl-[acp] + NAD+ <=> trans-Hexadec-2-enoyl-[acp] + NADH + H+ (R04969, EC 1.3.1.9). Catalysed by enoyl-[acyl-carrier protein] reductase I: fabI, Achr_40280. Alternatively: Hexadecanoyl-[acp] + NADP+ <=> trans-Hexadec-2-enoyl-[acp] + NADPH + H+ (R04970, EC 1.3.1.10). Catalysed by enoyl-[acyl-carrier protein] reductase I: fabI, Achr_40280.

[beta-Oxidation (module M00087, complete in this genome)]
Step 1: Palmitoyl-CoA => trans-Hexadec-2-enoyl-CoA. Palmitoyl-CoA + FAD <=> trans-Hexadec-2-enoyl-CoA + FADH2 (R01279, EC 1.3.99.-). Catalysed by acyl-CoA dehydrogenase: Achr_27270.
Step 2: trans-Hexadec-2-enoyl-CoA <=> (S)-3-Hydroxyhexadecanoyl-CoA. (S)-3-Hydroxyhexadecanoyl-CoA <=> trans-Hexadec-2-enoyl-CoA + H2O (R04738, EC 4.2.1.17). Catalysed by enoyl-CoA hydratase: Achr_20990, Achr_31480; 3-hydroxyacyl-CoA dehydrogenase / enoyl-CoA hydratase / 3-hydroxybutyryl-CoA epimerase / enoyl-CoA isomerase: Achr_26410, fadB (Achr_28400); enoyl-CoA hydratase: Achr_20980.
Step 3: (S)-3-Hydroxyhexadecanoyl-CoA <=> 3-Oxopalmitoyl-CoA. (S)-3-Hydroxyhexadecanoyl-CoA + NAD+ <=> 3-Oxopalmitoyl-CoA + NADH + H+ (R04737, EC 1.1.1.35). Catalysed by 3-hydroxyacyl-CoA dehydrogenase / enoyl-CoA hydratase / 3-hydroxybutyryl-CoA epimerase / enoyl-CoA isomerase: Achr_26410, fadB.
Step 4: 3-Oxopalmitoyl-CoA <=> Tetradecanoyl-CoA + Acetyl-CoA. Tetradecanoyl-CoA + Acetyl-CoA <=> CoA + 3-Oxopalmitoyl-CoA (R03991, EC 2.3.1.16). Catalysed by acetyl-CoA acyltransferase: fadA (Achr_28390).
Step 5: Tetradecanoyl-CoA => trans-Tetradec-2-enoyl-CoA. Tetradecanoyl-CoA + FAD <=> trans-Tetradec-2-enoyl-CoA + FADH2 (R03990, EC 1.3.99.-). Catalysed by acyl-CoA dehydrogenase: Achr_27270.
Step 6: trans-Tetradec-2-enoyl-CoA <=> (S)-3-Hydroxytetradecanoyl-CoA. (S)-3-Hydroxytetradecanoyl-CoA <=> trans-Tetradec-2-enoyl-CoA + H2O (R04740, EC 4.2.1.17). Catalysed by enoyl-CoA hydratase: Achr_20990, Achr_31480; 3-hydroxyacyl-CoA dehydrogenase / enoyl-CoA hydratase / 3-hydroxybutyryl-CoA epimerase / enoyl-CoA isomerase: Achr_26410, fadB; enoyl-CoA hydratase: Achr_20980.
Step 7: (S)-3-Hydroxytetradecanoyl-CoA <=> 3-Oxotetradecanoyl-CoA. (S)-3-Hydroxytetradecanoyl-CoA + NAD+ <=> 3-Oxotetradecanoyl-CoA + NADH (R04739, EC 1.1.1.35). Catalysed by 3-hydroxyacyl-CoA dehydrogenase / enoyl-CoA hydratase / 3-hydroxybutyryl-CoA epimerase / enoyl-CoA isomerase: Achr_26410, fadB.
Step 8: 3-Oxotetradecanoyl-CoA <=> Lauroyl-CoA + Acetyl-CoA. Lauroyl-CoA + Acetyl-CoA <=> CoA + 3-Oxotetradecanoyl-CoA (R03858, EC 2.3.1.16). Catalysed by acetyl-CoA acyltransferase: fadA.
Step 9: Lauroyl-CoA => 2-trans-Dodecenoyl-CoA. Lauroyl-CoA + FAD <=> 2-trans-Dodecenoyl-CoA + FADH2 (R03857, EC 1.3.99.-). Catalysed by acyl-CoA dehydrogenase: Achr_27270.
Step 10: 2-trans-Dodecenoyl-CoA <=> (S)-3-Hydroxydodecanoyl-CoA. (S)-3-Hydroxydodecanoyl-CoA <=> 2-trans-Dodecenoyl-CoA + H2O (R04170, EC 4.2.1.17). Catalysed by enoyl-CoA hydratase: Achr_20990, Achr_31480; 3-hydroxyacyl-CoA dehydrogenase / enoyl-CoA hydratase / 3-hydroxybutyryl-CoA epimerase / enoyl-CoA isomerase: Achr_26410, fadB; enoyl-CoA hydratase: Achr_20980.
Step 11: (S)-3-Hydroxydodecanoyl-CoA <=> 3-Oxododecanoyl-CoA. (S)-3-Hydroxydodecanoyl-CoA + NAD+ <=> 3-Oxododecanoyl-CoA + NADH + H+ (R04741, EC 1.1.1.35). Catalysed by 3-hydroxyacyl-CoA dehydrogenase / enoyl-CoA hydratase / 3-hydroxybutyryl-CoA epimerase / enoyl-CoA isomerase: Achr_26410, fadB.
Step 12: 3-Oxododecanoyl-CoA <=> Decanoyl-CoA + Acetyl-CoA. Decanoyl-CoA + Acetyl-CoA <=> CoA + 3-Oxododecanoyl-CoA (R04742, EC 2.3.1.16). Catalysed by acetyl-CoA acyltransferase: fadA.
Step 13: Decanoyl-CoA => trans-Dec-2-enoyl-CoA. Decanoyl-CoA + FAD <=> trans-Dec-2-enoyl-CoA + FADH2 (R04754, EC 1.3.99.-). Catalysed by acyl-CoA dehydrogenase: Achr_27270.
Step 14: trans-Dec-2-enoyl-CoA <=> (S)-Hydroxydecanoyl-CoA. (S)-Hydroxydecanoyl-CoA <=> trans-Dec-2-enoyl-CoA + H2O (R04744, EC 4.2.1.17). Catalysed by enoyl-CoA hydratase: Achr_20990, Achr_31480; 3-hydroxyacyl-CoA dehydrogenase / enoyl-CoA hydratase / 3-hydroxybutyryl-CoA epimerase / enoyl-CoA isomerase: Achr_26410, fadB; enoyl-CoA hydratase: Achr_20980.
Step 15: (S)-Hydroxydecanoyl-CoA <=> 3-Oxodecanoyl-CoA. Reaction R04743. No gene is listed for this step.
Step 16: 3-Oxodecanoyl-CoA <=> Octanoyl-CoA + Acetyl-CoA. Octanoyl-CoA + Acetyl-CoA <=> CoA + 3-Oxodecanoyl-CoA (R03778, EC 2.3.1.16). Catalysed by acetyl-CoA acyltransferase: fadA.
Step 17: Octanoyl-CoA => trans-Oct-2-enoyl-CoA. Octanoyl-CoA + FAD <=> trans-Oct-2-enoyl-CoA + FADH2 (R03777, EC 1.3.99.-). Catalysed by acyl-CoA dehydrogenase: Achr_27270.
Step 18: trans-Oct-2-enoyl-CoA <=> (S)-3-Hydroxyoctanoyl-CoA. (S)-3-Hydroxyoctanoyl-CoA <=> trans-Oct-2-enoyl-CoA + H2O (R04746, EC 4.2.1.17). Catalysed by enoyl-CoA hydratase: Achr_20990, Achr_31480; 3-hydroxyacyl-CoA dehydrogenase / enoyl-CoA hydratase / 3-hydroxybutyryl-CoA epimerase / enoyl-CoA isomerase: Achr_26410, fadB; enoyl-CoA hydratase: Achr_20980.
Step 19: (S)-3-Hydroxyoctanoyl-CoA <=> 3-Oxooctanoyl-CoA. (S)-3-Hydroxyoctanoyl-CoA + NAD+ <=> 3-Oxooctanoyl-CoA + NADH + H+ (R04745, EC 1.1.1.35). Catalysed by 3-hydroxyacyl-CoA dehydrogenase / enoyl-CoA hydratase / 3-hydroxybutyryl-CoA epimerase / enoyl-CoA isomerase: Achr_26410, fadB.
Step 20: 3-Oxooctanoyl-CoA <=> Hexanoyl-CoA + Acetyl-CoA. Hexanoyl-CoA + Acetyl-CoA <=> CoA + 3-Oxooctanoyl-CoA (R04747, EC 2.3.1.16). Catalysed by acetyl-CoA acyltransferase: fadA.
Step 21: Hexanoyl-CoA => trans-Hex-2-enoyl-CoA. Hexanoyl-CoA + FAD <=> trans-Hex-2-enoyl-CoA + FADH2 (R04751, EC 1.3.99.-). Catalysed by acyl-CoA dehydrogenase: Achr_27270.
Step 22: trans-Hex-2-enoyl-CoA <=> (S)-Hydroxyhexanoyl-CoA. (S)-Hydroxyhexanoyl-CoA <=> trans-Hex-2-enoyl-CoA + H2O (R04749, EC 4.2.1.17). Catalysed by enoyl-CoA hydratase: Achr_20990, Achr_31480; 3-hydroxyacyl-CoA dehydrogenase / enoyl-CoA hydratase / 3-hydroxybutyryl-CoA epimerase / enoyl-CoA isomerase: Achr_26410, fadB.
Step 23: (S)-Hydroxyhexanoyl-CoA <=> 3-Oxohexanoyl-CoA. (S)-Hydroxyhexanoyl-CoA + NAD+ <=> 3-Oxohexanoyl-CoA + NADH + H+ (R04748, EC 1.1.1.35). Catalysed by 3-hydroxyacyl-CoA dehydrogenase / enoyl-CoA hydratase / 3-hydroxybutyryl-CoA epimerase / enoyl-CoA isomerase: Achr_26410, fadB.
Step 24: 3-Oxohexanoyl-CoA <=> Butanoyl-CoA + Acetyl-CoA. Acetyl-CoA + Butanoyl-CoA <=> CoA + 3-Oxohexanoyl-CoA (R01177, EC 2.3.1.16, 2.3.1.9). Catalysed by acetyl-CoA C-acetyltransferase: Achr_21330, phbA (Achr_22900), Achr_24110, Achr_26420, Achr_28480, Achr_33860; acetyl-CoA acyltransferase: fadA.
Step 25: Butanoyl-CoA <=> Crotonoyl-CoA. Butanoyl-CoA + FAD <=> FADH2 + Crotonoyl-CoA (R01175, EC 1.3.99.-). Catalysed by acyl-CoA dehydrogenase: Achr_27270.
Step 26: Crotonoyl-CoA <=> (S)-3-Hydroxybutanoyl-CoA. (S)-3-Hydroxybutanoyl-CoA <=> Crotonoyl-CoA + H2O (R03026, EC 4.2.1.17). Catalysed by enoyl-CoA hydratase: Achr_20990, Achr_31480; 3-hydroxyacyl-CoA dehydrogenase / enoyl-CoA hydratase / 3-hydroxybutyryl-CoA epimerase / enoyl-CoA isomerase: Achr_26410, fadB; enoyl-CoA hydratase: Achr_20980.
Step 27: (S)-3-Hydroxybutanoyl-CoA <=> Acetoacetyl-CoA. (S)-3-Hydroxybutanoyl-CoA + NAD+ <=> Acetoacetyl-CoA + NADH + H+ (R01975, EC 1.1.1.35). Catalysed by 3-hydroxyacyl-CoA dehydrogenase / enoyl-CoA hydratase / 3-hydroxybutyryl-CoA epimerase / enoyl-CoA isomerase: Achr_26410, fadB.
Step 28: Acetoacetyl-CoA <=> Acetyl-CoA. 2 Acetyl-CoA <=> CoA + Acetoacetyl-CoA (R00238, EC 2.3.1.16, 2.3.1.9). Catalysed by acetyl-CoA C-acetyltransferase: Achr_21330, phbA, Achr_24110, Achr_26420, Achr_28480, Achr_33860; acetyl-CoA acyltransferase: fadA.

[Fatty acid biosynthesis, initiation (module M00082, complete in this genome)]
Step 1: Acetyl-CoA => Malonyl-CoA. ATP + Acetyl-CoA + HCO3- <=> ADP + Orthophosphate + Malonyl-CoA (R00742, EC 6.4.1.2). Catalysed by acetyl-CoA carboxylase, biotin carboxylase subunit: accC (Achr_34310); acetyl-CoA carboxylase carboxyl transferase subunit alpha: accA (Achr_11540); acetyl-CoA carboxylase carboxyl transferase subunit beta: accD (Achr_14180); acetyl-CoA carboxylase biotin carboxyl carrier protein: accB (Achr_34300).
Step 2: Malonyl-CoA => Malonyl-[acyl-carrier protein]. Malonyl-CoA + Acyl-carrier protein <=> CoA + Malonyl-[acyl-carrier protein] (R01626, EC 2.3.1.39). Catalysed by [acyl-carrier-protein] S-malonyltransferase: fabD (Achr_27950).
Step 3: From the substrate of step 1: Acetyl-CoA => Acetyl-[acyl-carrier protein]. Reaction R01624. No gene is listed for this step.
Step 4: Acetyl-[acyl-carrier protein] + Malonyl-[acyl-carrier protein] => Acetoacetyl-[acp]. Reaction R04355 (fabB, fabF, Achr_35590), as in step 1 of module M00083.
* Alternative to steps 3-4: Acetyl-CoA + Malonyl-[acyl-carrier protein] => Acetoacetyl-[acp]. Acetyl-CoA + Malonyl-[acyl-carrier protein] <=> Acetoacetyl-[acp] + CoA + CO2 (R10707, EC 2.3.1.180). Catalysed by acetoacetyl-[acyl-carrier protein] synthase: Achr_35480.

[Further reactions]
* Hexadecanoic acid => Palmitoyl-CoA. ATP + Hexadecanoic acid + CoA <=> AMP + Palmitoyl-CoA + Diphosphate (R01280, EC 6.2.1.3). Catalysed by long-chain-fatty-acid---CoA ligase: Achr_14370, Achr_17640.
* Hexadecanoyl-[acp] => 3-Oxostearoyl-[acp]. Hexadecanoyl-[acp] + Malonyl-[acyl-carrier protein] <=> 3-Oxostearoyl-[acp] + Acyl-carrier protein + CO2 (R07762, EC 2.3.1.179, 2.3.1.41). Catalysed by 3-oxoacyl-[acyl-carrier-protein] synthase I: fabB; 3-oxoacyl-[acyl-carrier-protein] synthase II: fabF, Achr_35590.
* 3-Oxostearoyl-[acp] => (3R)-3-Hydroxyoctadecanoyl-[acyl-carrier protein]. 3-Oxostearoyl-[acp] + NADPH + H+ <=> (3R)-3-Hydroxyoctadecanoyl-[acyl-carrier protein] + NADP+ (R07763, EC 1.1.1.100). Catalysed by 3-oxoacyl-[acyl-carrier protein] reductase: fabG, Achr_34750, Achr_f30, Achr_f450.
* (3R)-3-Hydroxyoctadecanoyl-[acyl-carrier protein] => (2E)-Octadecenoyl-[acp]. (3R)-3-Hydroxyoctadecanoyl-[acyl-carrier protein] <=> (2E)-Octadecenoyl-[acp] + H2O (R07764, EC 2.3.1.-, 4.2.1.-). Catalysed by 3-hydroxyacyl-[acyl-carrier-protein] dehydratase: fabZ.
* (2E)-Octadecenoyl-[acp] => Octadecanoyl-[acyl-carrier protein]. (2E)-Octadecenoyl-[acp] + NADH + H+ <=> Octadecanoyl-[acyl-carrier protein] + NAD+ (R07765, EC 1.3.1.9). Catalysed by enoyl-[acyl-carrier protein] reductase I: fabI, Achr_40280.

[Modules complete in this genome]
* beta-Oxidation, acyl-CoA synthesis (M00086)
* Fatty acid biosynthesis, initiation (M00082)
* Fatty acid biosynthesis, elongation (M00083)
* beta-Oxidation (M00087)
